Glutathione metabolism in Lactiplantibacillus plantarum
Subsystem of Lactobacillus plantarum strain CIF17A4 (Tjmoutinho/Lactobacillus), a genome-scale metabolic model of Lactiplantibacillus plantarum. It holds 5 reactions and 5 genes.
The model file names no subsystems; reactions are grouped by the subsystem or pathway that their identifiers have in BiGG, VMH, KEGG or MetaCyc, so a group may be only a fragment of its pathway.

1. L-cysteinylglycine dipeptidase (rxn00650_c), EC 3.4.11.1, 3.4.11.2, 3.4.11.23
   H2O + Cys-Gly ⇌ Glycine + L-Cysteine  (cytosol)
   Genes: 1590_._342_._peg_._1458 or 1590_._342_._peg_._223

2. gamma-L-Glutamyl-L-cysteine:glycine ligase (ADP-forming) (rxn00351_c), EC 6.3.2.3
   ATP + Glycine + gamma-Glutamylcysteine → ADP + Phosphate + GSH + H+  (cytosol)
   Genes: 1590_._342_._peg_._1989

3. Glutathione:hydrogen-peroxide oxidoreductase (rxn00205_c), EC 1.11.1.9
   H2O2 + 2 GSH → 2 H2O + Oxidized glutathione  (cytosol)
   Genes: 1590_._342_._peg_._1481 or 1590_._342_._peg_._1481

4. Thiosulfate:thiol sulfurtransferase (rxn06060_c), EC 2.8.1.3
   2 GSH + H2S2O3 ⇌ H+ + Sulfite + Oxidized glutathione + H2S  (cytosol)
   Genes: 1590_._342_._peg_._1746

5. L-Glutamate:L-cysteine gamma-ligase (ADP-forming) (rxn00646_c), EC 6.3.2.2
   ATP + L-Glutamate + L-Cysteine → ADP + Phosphate + H+ + gamma-Glutamylcysteine  (cytosol)
   Genes: 1590_._342_._peg_._1989

Genes: 1590_._342_._peg_._1989, 1590_._342_._peg_._1458, 1590_._342_._peg_._223, 1590_._342_._peg_._1481, 1590_._342_._peg_._1746